AGORA 1.03 Burkholderia cepacia GG4: CoA synthesis
Organism: Burkholderia cepacia GG4
11 reactions and 15 genes.

1. acyl-carrier protein synthase (ACPS1), EC 2.7.8.7
   apoprotein + Coenzyme A -> acyl carrier protein + proton + adenosine 3,5-bismonophosphate(4-)  (cytosol)
   Genes: g.23290.CDS.2326

2. 2 dehydropantoate formaldehyde lyase 3 methyl 2 oxobutanoate forming (2DHPL)
   2-Dehydropantoate <-> 3-methyl-2-oxobutanoate + formaldehyde  (cytosol)
   Genes: g.23290.CDS.3550

3. 3-methyl-2-oxobutanoate hydroxymethyltransferase (MOHMT), EC 2.1.2.11
   3-methyl-2-oxobutanoate + Water + 5,10-Methylenetetrahydrofolate -> 2-Dehydropantoate + 5,6,7,8-Tetrahydrofolate  (cytosol)
   Genes: 1009846.3.peg.2888 or 1009846.3.peg.5455

4. 2 dehydropantoate 2 reductase (DPRr)
   2-Dehydropantoate + proton + Nicotinamide adenine dinucleotide phosphate - reduced <-> Nicotinamide adenine dinucleotide phosphate + (R)-Pantoate  (cytosol)
   Genes: 1009846.3.peg.1568 or 1009846.3.peg.3789 or 1009846.3.peg.4840 or 1009846.3.peg.896 or 1009846.3.peg.942

5. pantothenate synthase (PANTS), EC 6.3.2.1
   beta-alanine + ATP + (R)-Pantoate -> AMP + proton + (R)-Pantothenate + Diphosphate  (cytosol)
   Genes: 1009846.3.peg.1044

6. Pantothenate Kinase (PNTK), EC 2.7.1.33
   ATP + (R)-Pantothenate -> D-4-Phosphopantothenate + ADP + proton  (cytosol)
   Genes: 1009846.3.peg.562

7. Phosphopantothenate-Cysteine Ligase (PPNCL3), EC 6.3.2, 6.3.2.5
   D-4-Phosphopantothenate + ATP + L-cysteine -> N-((R)-4-Phosphopantothenoyl)-L-cysteine + AMP + proton + Diphosphate  (cytosol)
   Genes: 1009846.3.peg.969

8. Phosphopantothenoylcysteine Decarboxylase (PPCDC), EC 4.1.1.36
   N-((R)-4-Phosphopantothenoyl)-L-cysteine + proton -> carbon dioxide + Pantetheine 4-phosphate  (cytosol)
   Genes: 1009846.3.peg.969

9. Phosphopantetheine Adenylyltransferase (Ec 2.7.7.3) (PTPAT)
   ATP + proton + Pantetheine 4-phosphate -> Dephospho-CoA + Diphosphate  (cytosol)
   Genes: 1009846.3.peg.668

10. Dephospho Coenzyme A Kinase (DPCOAK), EC 2.7.1.24
   ATP + Dephospho-CoA -> ADP + Coenzyme A + proton  (cytosol)
   Genes: 1009846.3.peg.3079

11. (R)-4-Phosphopantothenate:L-Cysteine Ligase Ec:6.3.2.5 (r0671)
   D-4-Phosphopantothenate + CTP + L-cysteine -> N-((R)-4-Phosphopantothenoyl)-L-cysteine + CMP + proton + Diphosphate  (cytosol)
   Genes: g.23290.CDS.1583